One subsystem of SRR9205827.asm1 (Gibbons-Lab/2021_microbiome_course_data), a genome-scale metabolic model of an organism or community that the file does not name: 18 reactions and 19 genes.
The model file names no subsystems; reactions are grouped by the subsystem or pathway that their identifiers have in BiGG, VMH, KEGG or MetaCyc, so a group may be only a fragment of its pathway.

- 2-Amino-4-hydroxy-6-(erythro-1,2,3-trihydroxypropyl)dihydropteridine triphosphate + 3 H2O → Dihydroneopterin + 2 H+ + 3 Phosphate in the cytosol. Alkaline phosphatase  Dihydroneopterin (EC 3.1.3.1), encoded by k141_72_350. KEGG R04620; MetaNetX MNXR139295.
- Folate + NADPH + H+ → 7,8-Dihydrofolate + NADP+ in the cytosol. Folate reductase (EC 1.5.1.3), encoded by k141_36_23. Rhea 31103, 31104; KEGG R02236; MetaNetX MNXR97400.
- 5-Formiminotetrahydrofolate + 2 H+ → 5,10-Methenyltetrahydrofolate + Ammonium in the cytosol. Formimidoyltransferase cyclodeaminase reversible (EC 4.3.1.4), encoded by k141_131_16. Rhea 22736, 22737; KEGG R02302; MetaNetX MNXR99667.
- H2O + 5,10-Methenyltetrahydrofolate ⇌ 10-Formyltetrahydrofolate + H+ in the cytosol. Methenyltetrahydrofolate cyclohydrolase (EC 1.5.1.15, 3.5.4.9), encoded by k141_131_14 or k141_140_138 or k141_96_345. Rhea 23700, 23701; KEGG R01655; MetaNetX MNXR101748.
- 10-Formyltetrahydrofolate + H2O → Formate + H+ + 5,6,7,8-Tetrahydrofolate in the cytosol. Formyltetrahydrofolate deformylase (EC 3.5.1.10), encoded by k141_40_26. Rhea 19833, 19834; KEGG R00944; MetaNetX MNXR99669.
- ATP + Formate + 5,6,7,8-Tetrahydrofolate → 10-Formyltetrahydrofolate + ADP + Phosphate in the cytosol. Formate-tetrahydrofolate ligase (EC 6.3.4.3), encoded by k141_140_138 or k141_96_345. Rhea 20221, 20222; KEGG R00943; MetaNetX MNXR99672.
- Glycine + NAD+ + 5,6,7,8-Tetrahydrofolate → CO2 + 5,10-Methylenetetrahydrofolate + NADH + Ammonium in the cytosol. Glycine Cleavage System (EC 1.4.4.2, 1.8.1.4, 2.1.2.10), encoded by k141_120_56 or (k141_114_273 and k141_120_56 and k141_55_100 and k141_99_91). Rhea 27758, 27759; KEGG R01221; MetaNetX MNXR100330.
- 5,10-Methylenetetrahydrofolate + NADP+ ⇌ 5,10-Methenyltetrahydrofolate + NADPH in the cytosol. Methylenetetrahydrofolate dehydrogenase (NADP) (EC 1.5.1.5), encoded by k141_140_138 or k141_96_345. Rhea 22812, 22813; KEGG R01220; MetaNetX MNXR101749.
- H2O + 5,10-Methenyltetrahydrofolate → 10-Formyltetrahydrofolate + H+ in the cytosol. Methenyltetrahydrofolate cyclohydrolase (EC 1.5.1.15, 3.5.4.9), encoded by k141_140_138. Rhea 23700, 23701; KEGG R01655; MetaNetX MNXR101748.
- H2O + 5,10-Methenyltetrahydrofolate → 5-Formyltetrahydrofolate + H+ in the cytosol. Tetrahydrofolate aminomethyltransferase (EC 2.1.2.10), encoded by k141_96_346. Rhea 34767, 34768; KEGG R02300; MetaNetX MNXR99614.
- 5-Formyltetrahydrofolate + H+ → H2O + 5,10-Methenyltetrahydrofolate in the cytosol. Aminomethyltransferase (EC 2.1.2.10), encoded by k141_55_100. Rhea 34767, 34768; KEGG R02300; MetaNetX MNXR99614.
- 5-Formyltetrahydrofolate + ATP → ADP + 5,10-Methenyltetrahydrofolate + Phosphate in the cytosol. 5 formethyltetrahydrofolate cyclo ligase (EC 6.3.3.2), encoded by k141_79_43. Rhea 10488, 10489; KEGG R02301; MetaNetX MNXR99668.
- 5-Formyltetrahydrofolate + L-Glutamate → N-Formyl-L-glutamate + 5,6,7,8-Tetrahydrofolate in the cytosol. 5-Formyltetrahydrofolate (EC 2.1.2.5), encoded by k141_131_16. Rhea 23240, 23241; KEGG R03189; MetaNetX MNXR100282.
- 5,10-Methylenetetrahydrofolate + NAD+ → 5,10-Methenyltetrahydrofolate + NADH in the cytosol. Methylenetetrahydrofolate dehydrogenase  NAD (EC 1.5.1.15), encoded by k141_140_138 or k141_46_5. Rhea 22892, 22893; KEGG R01218; MetaNetX MNXR101750.
- 2 H+ + 5,10-Methylenetetrahydrofolate + NADH → 5-Methyltetrahydrofolate + NAD+ in the cytosol. 5,10-methylenetetrahydrofolate reductase (NADH) (EC 1.5.1.20), encoded by k141_49_30. Rhea 19821, 19822; KEGG R07168; MetaNetX MNXR101751.
- 2 H+ + 5,10-Methylenetetrahydrofolate + NADPH → 5-Methyltetrahydrofolate + NADP+ in the cytosol. 5 10 methylenetetrahydrofolatereductase  NADPH (EC 1.5.1.20), encoded by k141_137_88 or k141_49_30. Rhea 19817, 19818; KEGG R01224; MetaNetX MNXR101752.
- 2 Amino 4 hydroxy 6 hydroxymethyl 7 8 dihydropteridine + ATP → 2 Amino 4 hydroxy 6 hydroxymethyl 7 8 dihydropteridine diphosphate + AMP + H+ in the cytosol. 2-amino-4-hydroxy-6-hydroxymethyldihydropteridine diphosphokinase, encoded by k141_107_216 or k141_72_294 or k141_99_116. MetaNetX MNXR138523.
- 2 Amino 4 hydroxy 6 hydroxymethyl 7 8 dihydropteridine diphosphate + 4-Aminobenzoate → Dihydropteroate + Diphosphate in the cytosol. Dihydropteroate synthase (EC 2.5.1.15), encoded by k141_72_294. MetaNetX MNXR143108.

Subsystem: Folate Metabolism